A KEGG organism pathway
Organism: Bartonella sp. Raccoon60 (Prokaryotes > Bacteria > Alphaproteobacteria > Bartonella) (part 1 of 4)
Derived from the reference map by orthology, which does not show that the pathway is active here.

[Reaction sequence 1]
1) Acetyl-[acyl-carrier protein] + Malonyl-[acyl-carrier protein] <=> Acetoacetyl-[acp]. Acetyl-[acyl-carrier protein] + Malonyl-[acyl-carrier protein] <=> Acetoacetyl-[acp] + CO2 + Acyl-carrier protein (R04355, EC 2.3.1.179, 2.3.1.41). Catalysed by 3-oxoacyl-[acyl-carrier-protein] synthase I: Bra60_000090; 3-oxoacyl-[acyl-carrier-protein] synthase II: Bra60_005180, Bra60_005190, Bra60_008070.
2) Acetoacetyl-[acp] <=> (3R)-3-Hydroxybutanoyl-[acyl-carrier protein]. (3R)-3-Hydroxybutanoyl-[acyl-carrier protein] + NADP+ <=> Acetoacetyl-[acp] + NADPH + H+ (R04533, EC 1.1.1.100). Catalysed by 3-oxoacyl-[acyl-carrier protein] reductase: Bra60_008090.
3) (3R)-3-Hydroxybutanoyl-[acyl-carrier protein] <=> But-2-enoyl-[acyl-carrier protein]. (3R)-3-Hydroxybutanoyl-[acyl-carrier protein] <=> But-2-enoyl-[acyl-carrier protein] + H2O (R04428, EC 4.2.1.59). Catalysed by 3-hydroxyacyl-[acyl-carrier protein] dehydratase / trans-2-decenoyl-[acyl-carrier protein] isomerase: Bra60_000100; 3-hydroxyacyl-[acyl-carrier-protein] dehydratase: Bra60_004830.
4) But-2-enoyl-[acyl-carrier protein] <=> Butyryl-[acp]. Butyryl-[acp] + NAD+ <=> But-2-enoyl-[acyl-carrier protein] + NADH + H+ (R04429, EC 1.3.1.9). Catalysed by enoyl-[acyl-carrier protein] reductase I: Bra60_000080, Bra60_009190. Alternatively: Butyryl-[acp] + NADP+ <=> But-2-enoyl-[acyl-carrier protein] + NADPH + H+ (R04430, EC 1.3.1.10). Catalysed by enoyl-[acyl-carrier protein] reductase I: Bra60_000080, Bra60_009190.
5) Butyryl-[acp] + Malonyl-[acyl-carrier protein] <=> 3-Oxohexanoyl-[acp]. Butyryl-[acp] + Malonyl-[acyl-carrier protein] <=> 3-Oxohexanoyl-[acp] + CO2 + Acyl-carrier protein (R04952, EC 2.3.1.179, 2.3.1.41). Catalysed by 3-oxoacyl-[acyl-carrier-protein] synthase I: Bra60_000090; 3-oxoacyl-[acyl-carrier-protein] synthase II: Bra60_005180, Bra60_005190, Bra60_008070.
6) 3-Oxohexanoyl-[acp] <=> (3R)-3-Hydroxyhexanoyl-[acyl-carrier protein]. (3R)-3-Hydroxyhexanoyl-[acyl-carrier protein] + NADP+ <=> 3-Oxohexanoyl-[acp] + NADPH + H+ (R04953, EC 1.1.1.100). Catalysed by 3-oxoacyl-[acyl-carrier protein] reductase: Bra60_008090.
7) (3R)-3-Hydroxyhexanoyl-[acyl-carrier protein] <=> trans-Hex-2-enoyl-[acp]. (3R)-3-Hydroxyhexanoyl-[acyl-carrier protein] <=> trans-Hex-2-enoyl-[acp] + H2O (R04954, EC 4.2.1.59). Catalysed by 3-hydroxyacyl-[acyl-carrier protein] dehydratase / trans-2-decenoyl-[acyl-carrier protein] isomerase: Bra60_000100; 3-hydroxyacyl-[acyl-carrier-protein] dehydratase: Bra60_004830.
8) trans-Hex-2-enoyl-[acp] <=> Hexanoyl-[acp]. Hexanoyl-[acp] + NAD+ <=> trans-Hex-2-enoyl-[acp] + NADH + H+ (R04955, EC 1.3.1.9). Catalysed by enoyl-[acyl-carrier protein] reductase I: Bra60_000080, Bra60_009190. Alternatively: Hexanoyl-[acp] + NADP+ <=> trans-Hex-2-enoyl-[acp] + NADPH + H+ (R04956, EC 1.3.1.10). Catalysed by enoyl-[acyl-carrier protein] reductase I: Bra60_000080, Bra60_009190.
9) Hexanoyl-[acp] + Malonyl-[acyl-carrier protein] <=> 3-Oxooctanoyl-[acp]. Hexanoyl-[acp] + Malonyl-[acyl-carrier protein] <=> 3-Oxooctanoyl-[acp] + CO2 + Acyl-carrier protein (R04957, EC 2.3.1.179, 2.3.1.41). Catalysed by 3-oxoacyl-[acyl-carrier-protein] synthase I: Bra60_000090; 3-oxoacyl-[acyl-carrier-protein] synthase II: Bra60_005180, Bra60_005190, Bra60_008070.
10) 3-Oxooctanoyl-[acp] <=> (3R)-3-Hydroxyoctanoyl-[acyl-carrier protein]. (3R)-3-Hydroxyoctanoyl-[acyl-carrier protein] + NADP+ <=> 3-Oxooctanoyl-[acp] + NADPH + H+ (R04536, EC 1.1.1.100). Catalysed by 3-oxoacyl-[acyl-carrier protein] reductase: Bra60_008090.
11) (3R)-3-Hydroxyoctanoyl-[acyl-carrier protein] <=> trans-Oct-2-enoyl-[acp]. (3R)-3-Hydroxyoctanoyl-[acyl-carrier protein] <=> trans-Oct-2-enoyl-[acp] + H2O (R04537, EC 4.2.1.59). Catalysed by 3-hydroxyacyl-[acyl-carrier protein] dehydratase / trans-2-decenoyl-[acyl-carrier protein] isomerase: Bra60_000100; 3-hydroxyacyl-[acyl-carrier-protein] dehydratase: Bra60_004830.
12) trans-Oct-2-enoyl-[acp] <=> Octanoyl-[acp]. Octanoyl-[acp] + NAD+ <=> trans-Oct-2-enoyl-[acp] + NADH + H+ (R04958, EC 1.3.1.9). Catalysed by enoyl-[acyl-carrier protein] reductase I: Bra60_000080, Bra60_009190. Alternatively: Octanoyl-[acp] + NADP+ <=> trans-Oct-2-enoyl-[acp] + NADPH + H+ (R04959, EC 1.3.1.10). Catalysed by enoyl-[acyl-carrier protein] reductase I: Bra60_000080, Bra60_009190.
13) Octanoyl-[acp] + Malonyl-[acyl-carrier protein] <=> 3-Oxodecanoyl-[acp]. Octanoyl-[acp] + Malonyl-[acyl-carrier protein] <=> 3-Oxodecanoyl-[acp] + CO2 + Acyl-carrier protein (R04960, EC 2.3.1.179, 2.3.1.41). Catalysed by 3-oxoacyl-[acyl-carrier-protein] synthase I: Bra60_000090; 3-oxoacyl-[acyl-carrier-protein] synthase II: Bra60_005180, Bra60_005190, Bra60_008070.
14) 3-Oxodecanoyl-[acp] <=> (3R)-3-Hydroxydecanoyl-[acyl-carrier protein]. (3R)-3-Hydroxydecanoyl-[acyl-carrier protein] + NADP+ <=> 3-Oxodecanoyl-[acp] + NADPH (R04534, EC 1.1.1.100). Catalysed by 3-oxoacyl-[acyl-carrier protein] reductase: Bra60_008090.
15) (3R)-3-Hydroxydecanoyl-[acyl-carrier protein] <=> trans-Dec-2-enoyl-[acp]. (3R)-3-Hydroxydecanoyl-[acyl-carrier protein] <=> trans-Dec-2-enoyl-[acp] + H2O (R04535, EC 4.2.1.59). Catalysed by 3-hydroxyacyl-[acyl-carrier protein] dehydratase / trans-2-decenoyl-[acyl-carrier protein] isomerase: Bra60_000100; 3-hydroxyacyl-[acyl-carrier-protein] dehydratase: Bra60_004830.
16) trans-Dec-2-enoyl-[acp] <=> Decanoyl-[acp]. Decanoyl-[acp] + NAD+ <=> trans-Dec-2-enoyl-[acp] + NADH + H+ (R04961, EC 1.3.1.9). Catalysed by enoyl-[acyl-carrier protein] reductase I: Bra60_000080, Bra60_009190. Alternatively: Decanoyl-[acp] + NADP+ <=> trans-Dec-2-enoyl-[acp] + NADPH + H+ (R04962, EC 1.3.1.10). Catalysed by enoyl-[acyl-carrier protein] reductase I: Bra60_000080, Bra60_009190.
17) Decanoyl-[acp] + Malonyl-[acyl-carrier protein] <=> 3-Oxododecanoyl-[acp]. Decanoyl-[acp] + Malonyl-[acyl-carrier protein] <=> 3-Oxododecanoyl-[acp] + CO2 + Acyl-carrier protein (R04963, EC 2.3.1.179, 2.3.1.41). Catalysed by 3-oxoacyl-[acyl-carrier-protein] synthase I: Bra60_000090; 3-oxoacyl-[acyl-carrier-protein] synthase II: Bra60_005180, Bra60_005190, Bra60_008070.
18) 3-Oxododecanoyl-[acp] <=> (3R)-3-Hydroxydodecanoyl-[acyl-carrier protein]. (3R)-3-Hydroxydodecanoyl-[acyl-carrier protein] + NADP+ <=> 3-Oxododecanoyl-[acp] + NADPH + H+ (R04964, EC 1.1.1.100). Catalysed by 3-oxoacyl-[acyl-carrier protein] reductase: Bra60_008090.
19) (3R)-3-Hydroxydodecanoyl-[acyl-carrier protein] <=> trans-Dodec-2-enoyl-[acp]. (3R)-3-Hydroxydodecanoyl-[acyl-carrier protein] <=> trans-Dodec-2-enoyl-[acp] + H2O (R04965, EC 4.2.1.59). Catalysed by 3-hydroxyacyl-[acyl-carrier protein] dehydratase / trans-2-decenoyl-[acyl-carrier protein] isomerase: Bra60_000100; 3-hydroxyacyl-[acyl-carrier-protein] dehydratase: Bra60_004830.
20) trans-Dodec-2-enoyl-[acp] <=> Dodecanoyl-[acyl-carrier protein]. Dodecanoyl-[acyl-carrier protein] + NAD+ <=> trans-Dodec-2-enoyl-[acp] + NADH + H+ (R04724, EC 1.3.1.9). Catalysed by enoyl-[acyl-carrier protein] reductase I: Bra60_000080, Bra60_009190. Alternatively: Dodecanoyl-[acyl-carrier protein] + NADP+ <=> trans-Dodec-2-enoyl-[acp] + NADPH + H+ (R04725, EC 1.3.1.10). Catalysed by enoyl-[acyl-carrier protein] reductase I: Bra60_000080, Bra60_009190.
21) Dodecanoyl-[acyl-carrier protein] + Malonyl-[acyl-carrier protein] <=> 3-Oxotetradecanoyl-[acp]. Dodecanoyl-[acyl-carrier protein] + Malonyl-[acyl-carrier protein] <=> 3-Oxotetradecanoyl-[acp] + CO2 + Acyl-carrier protein (R04726, EC 2.3.1.179, 2.3.1.41). Catalysed by 3-oxoacyl-[acyl-carrier-protein] synthase I: Bra60_000090; 3-oxoacyl-[acyl-carrier-protein] synthase II: Bra60_005180, Bra60_005190, Bra60_008070.
22) 3-Oxotetradecanoyl-[acp] <=> (3R)-3-Hydroxytetradecanoyl-[acyl-carrier protein]. (3R)-3-Hydroxytetradecanoyl-[acyl-carrier protein] + NADP+ <=> 3-Oxotetradecanoyl-[acp] + NADPH + H+ (R04566, EC 1.1.1.100). Catalysed by 3-oxoacyl-[acyl-carrier protein] reductase: Bra60_008090.
23) (3R)-3-Hydroxytetradecanoyl-[acyl-carrier protein] <=> trans-Tetradec-2-enoyl-[acp]. (3R)-3-Hydroxytetradecanoyl-[acyl-carrier protein] <=> trans-Tetradec-2-enoyl-[acp] + H2O (R04568, EC 4.2.1.59). Catalysed by 3-hydroxyacyl-[acyl-carrier protein] dehydratase / trans-2-decenoyl-[acyl-carrier protein] isomerase: Bra60_000100; 3-hydroxyacyl-[acyl-carrier-protein] dehydratase: Bra60_004830.
24) trans-Tetradec-2-enoyl-[acp] <=> Tetradecanoyl-[acp]. Tetradecanoyl-[acp] + NAD+ <=> trans-Tetradec-2-enoyl-[acp] + NADH + H+ (R04966, EC 1.3.1.9). Catalysed by enoyl-[acyl-carrier protein] reductase I: Bra60_000080, Bra60_009190. Alternatively: Tetradecanoyl-[acp] + NADP+ <=> trans-Tetradec-2-enoyl-[acp] + NADPH + H+ (R04967, EC 1.3.1.10). Catalysed by enoyl-[acyl-carrier protein] reductase I: Bra60_000080, Bra60_009190.
25) Tetradecanoyl-[acp] + Malonyl-[acyl-carrier protein] <=> 3-Oxohexadecanoyl-[acp]. Tetradecanoyl-[acp] + Malonyl-[acyl-carrier protein] <=> 3-Oxohexadecanoyl-[acp] + CO2 + Acyl-carrier protein (R04968, EC 2.3.1.179, 2.3.1.41). Catalysed by 3-oxoacyl-[acyl-carrier-protein] synthase I: Bra60_000090; 3-oxoacyl-[acyl-carrier-protein] synthase II: Bra60_005180, Bra60_005190, Bra60_008070.
26) 3-Oxohexadecanoyl-[acp] <=> (3R)-3-Hydroxypalmitoyl-[acyl-carrier protein]. (3R)-3-Hydroxypalmitoyl-[acyl-carrier protein] + NADP+ <=> 3-Oxohexadecanoyl-[acp] + NADPH + H+ (R04543, EC 1.1.1.100). Catalysed by 3-oxoacyl-[acyl-carrier protein] reductase: Bra60_008090.
27) (3R)-3-Hydroxypalmitoyl-[acyl-carrier protein] <=> trans-Hexadec-2-enoyl-[acp]. (3R)-3-Hydroxypalmitoyl-[acyl-carrier protein] <=> trans-Hexadec-2-enoyl-[acp] + H2O (R04544, EC 4.2.1.59). Catalysed by 3-hydroxyacyl-[acyl-carrier protein] dehydratase / trans-2-decenoyl-[acyl-carrier protein] isomerase: Bra60_000100; 3-hydroxyacyl-[acyl-carrier-protein] dehydratase: Bra60_004830.
28) trans-Hexadec-2-enoyl-[acp] <=> Hexadecanoyl-[acp]. Hexadecanoyl-[acp] + NAD+ <=> trans-Hexadec-2-enoyl-[acp] + NADH + H+ (R04969, EC 1.3.1.9). Catalysed by enoyl-[acyl-carrier protein] reductase I: Bra60_000080, Bra60_009190. Alternatively: Hexadecanoyl-[acp] + NADP+ <=> trans-Hexadec-2-enoyl-[acp] + NADPH + H+ (R04970, EC 1.3.1.10). Catalysed by enoyl-[acyl-carrier protein] reductase I: Bra60_000080, Bra60_009190.

[Reaction sequence 2]
1) Acetyl-CoA + Oxaloacetate <=> Citrate. Citrate + CoA <=> Acetyl-CoA + H2O + Oxaloacetate (R00351, EC 2.3.3.1). Catalysed by citrate synthase: Bra60_004910.
2) Citrate <=> Isocitrate. Citrate <=> cis-Aconitate + H2O (R01325, EC 4.2.1.3). Catalysed by aconitate hydratase A / 2-methylisocitrate dehydratase: Bra60_014550. Then: Isocitrate <=> cis-Aconitate + H2O (R01900, EC 4.2.1.3). Catalysed by aconitate hydratase A / 2-methylisocitrate dehydratase: Bra60_014550. Alternatively: Citrate <=> Isocitrate (R01324, EC 4.2.1.3). Catalysed by aconitate hydratase A / 2-methylisocitrate dehydratase: Bra60_014550.
3) Isocitrate <=> 2-Oxoglutarate. Isocitrate + NADP+ <=> Oxalosuccinate + NADPH + H+ (R01899, EC 1.1.1.42). Catalysed by isocitrate dehydrogenase: Bra60_007100. Then: Oxalosuccinate <=> 2-Oxoglutarate + CO2 (R00268, EC 1.1.1.42). Catalysed by isocitrate dehydrogenase: Bra60_007100. Alternatively: Isocitrate + NADP+ <=> 2-Oxoglutarate + CO2 + NADPH + H+ (R00267, EC 1.1.1.42). Catalysed by isocitrate dehydrogenase: Bra60_007100.
4) 2-Oxoglutarate + Enzyme N6-(lipoyl)lysine => [Dihydrolipoyllysine-residue succinyltransferase] S-succinyldihydrolipoyllysine. 2-Oxoglutarate + Thiamin diphosphate <=> 3-Carboxy-1-hydroxypropyl-ThPP + CO2 (R00621, EC 1.2.4.2). Catalysed by 2-oxoglutarate dehydrogenase E1 component: Bra60_013320. Then: 3-Carboxy-1-hydroxypropyl-ThPP + Enzyme N6-(lipoyl)lysine <=> [Dihydrolipoyllysine-residue succinyltransferase] S-succinyldihydrolipoyllysine + Thiamin diphosphate (R03316, EC 1.2.4.2). Catalysed by 2-oxoglutarate dehydrogenase E1 component: Bra60_013320. Alternatively: 2-Oxoglutarate + Enzyme N6-(lipoyl)lysine <=> [Dihydrolipoyllysine-residue succinyltransferase] S-succinyldihydrolipoyllysine + CO2 (R01700, EC 1.2.4.2). Catalysed by 2-oxoglutarate dehydrogenase E1 component: Bra60_013320.
5) [Dihydrolipoyllysine-residue succinyltransferase] S-succinyldihydrolipoyllysine => Succinyl-CoA + Enzyme N6-(dihydrolipoyl)lysine. Succinyl-CoA + Enzyme N6-(dihydrolipoyl)lysine <=> CoA + [Dihydrolipoyllysine-residue succinyltransferase] S-succinyldihydrolipoyllysine (R02570, EC 2.3.1.61). Catalysed by 2-oxoglutarate dehydrogenase E2 component (dihydrolipoamide succinyltransferase): Bra60_013310.
6) Enzyme N6-(dihydrolipoyl)lysine <=> Enzyme N6-(lipoyl)lysine. Enzyme N6-(dihydrolipoyl)lysine + NAD+ <=> Enzyme N6-(lipoyl)lysine + NADH + H+ (R07618, EC 1.8.1.4). Catalysed by dihydrolipoyl dehydrogenase: Bra60_007630, Bra60_013300.
7) Succinyl-CoA <=> Succinate. ATP + Succinate + CoA <=> ADP + Orthophosphate + Succinyl-CoA (R00405, EC 6.2.1.5). Catalysed by succinyl-CoA synthetase alpha subunit: Bra60_013330; succinyl-CoA synthetase beta subunit: Bra60_013340.
8) Succinate <=> Fumarate. Quinone + Succinate <=> Hydroquinone + Fumarate (R02164, EC 1.3.5.1). Catalysed by succinate dehydrogenase flavoprotein subunit: Bra60_012640; succinate dehydrogenase iron-sulfur subunit: Bra60_012630; succinate dehydrogenase cytochrome b subunit: Bra60_012660; succinate dehydrogenase membrane anchor subunit: Bra60_012650.
9) Fumarate <=> (S)-Malate. (S)-Malate <=> Fumarate + H2O (R01082, EC 4.2.1.2). Catalysed by fumarate hydratase, class II: Bra60_010970, Bra60_011260.
10) (S)-Malate <=> Oxaloacetate. (S)-Malate + NAD+ <=> Oxaloacetate + NADH + H+ (R00342, EC 1.1.1.37). Catalysed by malate dehydrogenase: Bra60_013350.

[Reaction sequence 3]
1) 5-Phospho-alpha-D-ribose 1-diphosphate + L-Glutamine <=> 5-Phosphoribosylamine. 5-Phosphoribosylamine + Diphosphate + L-Glutamate <=> L-Glutamine + 5-Phospho-alpha-D-ribose 1-diphosphate + H2O (R01072, EC 2.4.2.14). Catalysed by amidophosphoribosyltransferase: Bra60_008190.
2) 5-Phosphoribosylamine <=> 5'-Phosphoribosylglycinamide. ATP + 5-Phosphoribosylamine + Glycine <=> ADP + Orthophosphate + 5'-Phosphoribosylglycinamide (R04144, EC 6.3.4.13). Catalysed by phosphoribosylamine---glycine ligase: Bra60_009230.
3) 5'-Phosphoribosylglycinamide <=> 5'-Phosphoribosyl-N-formylglycinamide. 10-Formyltetrahydrofolate + 5'-Phosphoribosylglycinamide <=> Tetrahydrofolate + 5'-Phosphoribosyl-N-formylglycinamide (R04325, EC 2.1.2.2). Catalysed by phosphoribosylglycinamide formyltransferase 1: Bra60_006640.
4) 5'-Phosphoribosyl-N-formylglycinamide <=> 2-(Formamido)-N1-(5'-phosphoribosyl)acetamidine. ATP + 5'-Phosphoribosyl-N-formylglycinamide + L-Glutamine + H2O <=> ADP + Orthophosphate + 2-(Formamido)-N1-(5'-phosphoribosyl)acetamidine + L-Glutamate (R04463, EC 6.3.5.3). Catalysed by phosphoribosylformylglycinamidine synthase subunit PurS: Bra60_006730; phosphoribosylformylglycinamidine synthase subunit PurQ / glutaminase: Bra60_006740; phosphoribosylformylglycinamidine synthase subunit PurL: Bra60_006750.
5) 2-(Formamido)-N1-(5'-phosphoribosyl)acetamidine <=> Aminoimidazole ribotide. ATP + 2-(Formamido)-N1-(5'-phosphoribosyl)acetamidine <=> ADP + Orthophosphate + Aminoimidazole ribotide (R04208, EC 6.3.3.1). Catalysed by phosphoribosylformylglycinamidine cyclo-ligase: Bra60_006630.
6) Aminoimidazole ribotide <=> 5-Carboxyamino-1-(5-phospho-D-ribosyl)imidazole. ATP + Aminoimidazole ribotide + HCO3- <=> ADP + Orthophosphate + 5-Carboxyamino-1-(5-phospho-D-ribosyl)imidazole (R07404, EC 6.3.4.18). Catalysed by 5-(carboxyamino)imidazole ribonucleotide synthase: Bra60_011700.
7) 5-Carboxyamino-1-(5-phospho-D-ribosyl)imidazole <=> 1-(5-Phospho-D-ribosyl)-5-amino-4-imidazolecarboxylate (R07405, EC 5.4.99.18). Catalysed by 5-(carboxyamino)imidazole ribonucleotide mutase: Bra60_011690.
8) 1-(5-Phospho-D-ribosyl)-5-amino-4-imidazolecarboxylate <=> 1-(5'-Phosphoribosyl)-5-amino-4-(N-succinocarboxamide)-imidazole. ATP + 1-(5-Phospho-D-ribosyl)-5-amino-4-imidazolecarboxylate + L-Aspartate <=> ADP + Orthophosphate + 1-(5'-Phosphoribosyl)-5-amino-4-(N-succinocarboxamide)-imidazole (R04591, EC 6.3.2.6). Catalysed by phosphoribosylaminoimidazole-succinocarboxamide synthase: Bra60_006720.
9) 1-(5'-Phosphoribosyl)-5-amino-4-(N-succinocarboxamide)-imidazole <=> 1-(5'-Phosphoribosyl)-5-amino-4-imidazolecarboxamide. 1-(5'-Phosphoribosyl)-5-amino-4-(N-succinocarboxamide)-imidazole <=> Fumarate + 1-(5'-Phosphoribosyl)-5-amino-4-imidazolecarboxamide (R04559, EC 4.3.2.2). Catalysed by adenylosuccinate lyase: Bra60_006700.
10) 1-(5'-Phosphoribosyl)-5-amino-4-imidazolecarboxamide <=> 1-(5'-Phosphoribosyl)-5-formamido-4-imidazolecarboxamide. 10-Formyltetrahydrofolate + 1-(5'-Phosphoribosyl)-5-amino-4-imidazolecarboxamide <=> Tetrahydrofolate + 1-(5'-Phosphoribosyl)-5-formamido-4-imidazolecarboxamide (R04560, EC 2.1.2.3). Catalysed by phosphoribosylaminoimidazolecarboxamide formyltransferase / IMP cyclohydrolase: Bra60_012800.
11) 1-(5'-Phosphoribosyl)-5-formamido-4-imidazolecarboxamide <=> IMP. IMP + H2O <=> 1-(5'-Phosphoribosyl)-5-formamido-4-imidazolecarboxamide (R01127, EC 3.5.4.10). Catalysed by phosphoribosylaminoimidazolecarboxamide formyltransferase / IMP cyclohydrolase: Bra60_012800.

[Reaction sequence 4]
1) L-Aspartate <=> 4-Phospho-L-aspartate. ATP + L-Aspartate <=> ADP + 4-Phospho-L-aspartate (R00480, EC 2.7.2.4). Catalysed by aspartate kinase: Bra60_002380.
2) 4-Phospho-L-aspartate <=> L-Aspartate 4-semialdehyde. L-Aspartate 4-semialdehyde + Orthophosphate + NADP+ <=> 4-Phospho-L-aspartate + NADPH + H+ (R02291, EC 1.2.1.11). Catalysed by aspartate-semialdehyde dehydrogenase: Bra60_008510.
3) L-Aspartate 4-semialdehyde <=> (2S,4S)-4-Hydroxy-2,3,4,5-tetrahydrodipicolinate. L-Aspartate 4-semialdehyde + Pyruvate <=> (2S,4S)-4-Hydroxy-2,3,4,5-tetrahydrodipicolinate + H2O (R10147, EC 4.3.3.7). Catalysed by 4-hydroxy-tetrahydrodipicolinate synthase: Bra60_008430.
4) (2S,4S)-4-Hydroxy-2,3,4,5-tetrahydrodipicolinate <=> 2,3,4,5-Tetrahydrodipicolinate. 2,3,4,5-Tetrahydrodipicolinate + NAD+ + H2O <=> (2S,4S)-4-Hydroxy-2,3,4,5-tetrahydrodipicolinate + NADH + H+ (R04198, EC 1.17.1.8). Catalysed by 4-hydroxy-tetrahydrodipicolinate reductase: Bra60_010680. Alternatively: 2,3,4,5-Tetrahydrodipicolinate + NADP+ + H2O <=> (2S,4S)-4-Hydroxy-2,3,4,5-tetrahydrodipicolinate + NADPH + H+ (R04199, EC 1.17.1.8). Catalysed by 4-hydroxy-tetrahydrodipicolinate reductase: Bra60_010680.
5) 2,3,4,5-Tetrahydrodipicolinate <=> N-Succinyl-2-L-amino-6-oxoheptanedioate. Succinyl-CoA + 2,3,4,5-Tetrahydrodipicolinate + H2O <=> CoA + N-Succinyl-2-L-amino-6-oxoheptanedioate (R04365, EC 2.3.1.117). Catalysed by 2,3,4,5-tetrahydropyridine-2,6-dicarboxylate N-succinyltransferase: Bra60_014150.
6) N-Succinyl-2-L-amino-6-oxoheptanedioate <=> N-Succinyl-LL-2,6-diaminoheptanedioate. N-Succinyl-LL-2,6-diaminoheptanedioate + 2-Oxoglutarate <=> N-Succinyl-2-L-amino-6-oxoheptanedioate + L-Glutamate (R04475, EC 2.6.1.17). Catalysed by acetylornithine/N-succinyldiaminopimelate aminotransferase: Bra60_014490.
7) N-Succinyl-LL-2,6-diaminoheptanedioate <=> LL-2,6-Diaminoheptanedioate. N-Succinyl-LL-2,6-diaminoheptanedioate + H2O <=> Succinate + LL-2,6-Diaminoheptanedioate (R02734, EC 3.5.1.18). Catalysed by succinyl-diaminopimelate desuccinylase: Bra60_013920.
8) LL-2,6-Diaminoheptanedioate <=> meso-2,6-Diaminoheptanedioate (R02735, EC 5.1.1.7). Catalysed by diaminopimelate epimerase: Bra60_013380.
9) meso-2,6-Diaminoheptanedioate <=> L-Lysine. meso-2,6-Diaminoheptanedioate <=> L-Lysine + CO2 (R00451, EC 4.1.1.20). Catalysed by diaminopimelate decarboxylase: Bra60_012980.

[Reaction sequence 5]
1) ADP <=> dADP. dADP + Thioredoxin disulfide + H2O <=> Thioredoxin + ADP (R02017, EC 1.17.4.1). Catalysed by ribonucleoside-diphosphate reductase alpha chain: Bra60_002180; ribonucleoside-diphosphate reductase beta chain: Bra60_002190.
2) dADP <=> dATP. ATP + dADP <=> ADP + dATP (R01137, EC 2.7.4.6). Catalysed by nucleoside-diphosphate kinase: Bra60_007870.
3) New starting compound: GDP <=> dGDP. dGDP + Thioredoxin disulfide + H2O <=> GDP + Thioredoxin (R02019, EC 1.17.4.1). Catalysed by ribonucleoside-diphosphate reductase alpha chain: Bra60_002180; ribonucleoside-diphosphate reductase beta chain: Bra60_002190.
4) dGDP <=> dGTP. ATP + dGDP <=> ADP + dGTP (R01857, EC 2.7.4.6). Catalysed by nucleoside-diphosphate kinase: Bra60_007870.
5) New starting compound: CDP <=> dCDP. dCDP + Thioredoxin disulfide + H2O <=> Thioredoxin + CDP (R02024, EC 1.17.4.1). Catalysed by ribonucleoside-diphosphate reductase alpha chain: Bra60_002180; ribonucleoside-diphosphate reductase beta chain: Bra60_002190.
6) dCDP <=> dCTP. ATP + dCDP <=> ADP + dCTP (R02326, EC 2.7.4.6). Catalysed by nucleoside-diphosphate kinase: Bra60_007870.
7) New starting compound: UDP <=> dUDP. dUDP + Thioredoxin disulfide + H2O <=> Thioredoxin + UDP (R02018, EC 1.17.4.1). Catalysed by ribonucleoside-diphosphate reductase alpha chain: Bra60_002180; ribonucleoside-diphosphate reductase beta chain: Bra60_002190.
8) dUDP <=> dUTP. ATP + dUDP <=> ADP + dUTP (R02331, EC 2.7.4.6). Catalysed by nucleoside-diphosphate kinase: Bra60_007870.

[Reaction sequence 6]
1) D-Fructose 6-phosphate <=> D-Glucosamine 6-phosphate. L-Glutamine + D-Fructose 6-phosphate <=> L-Glutamate + D-Glucosamine 6-phosphate (R00768, EC 2.6.1.16). Catalysed by glutamine---fructose-6-phosphate transaminase (isomerizing): Bra60_006960.
2) D-Glucosamine 6-phosphate <=> alpha-D-Glucosamine 1-phosphate. alpha-D-Glucosamine 1-phosphate <=> D-Glucosamine 6-phosphate (R02060, EC 5.4.2.10). Catalysed by phosphoglucosamine mutase: Bra60_011950.
3) alpha-D-Glucosamine 1-phosphate <=> N-Acetyl-alpha-D-glucosamine 1-phosphate. Acetyl-CoA + alpha-D-Glucosamine 1-phosphate <=> CoA + N-Acetyl-alpha-D-glucosamine 1-phosphate (R05332, EC 2.3.1.157). Catalysed by bifunctional UDP-N-acetylglucosamine pyrophosphorylase / glucosamine-1-phosphate N-acetyltransferase: Bra60_006970.
4) N-Acetyl-alpha-D-glucosamine 1-phosphate <=> UDP-N-acetyl-alpha-D-glucosamine. UTP + N-Acetyl-alpha-D-glucosamine 1-phosphate <=> Diphosphate + UDP-N-acetyl-alpha-D-glucosamine (R00416, EC 2.7.7.23). Catalysed by bifunctional UDP-N-acetylglucosamine pyrophosphorylase / glucosamine-1-phosphate N-acetyltransferase: Bra60_006970.
5) UDP-N-acetyl-alpha-D-glucosamine <=> UDP-N-acetyl-3-(1-carboxyvinyl)-D-glucosamine. Phosphoenolpyruvate + UDP-N-acetyl-alpha-D-glucosamine <=> UDP-N-acetyl-3-(1-carboxyvinyl)-D-glucosamine + Orthophosphate (R00660, EC 2.5.1.7). Catalysed by UDP-N-acetylglucosamine 1-carboxyvinyltransferase: Bra60_011760.
6) UDP-N-acetyl-3-(1-carboxyvinyl)-D-glucosamine <=> UDP-N-acetylmuramate. UDP-N-acetylmuramate + NAD+ <=> UDP-N-acetyl-3-(1-carboxyvinyl)-D-glucosamine + NADH + H+ (R03191, EC 1.3.1.98). Catalysed by UDP-N-acetylmuramate dehydrogenase: Bra60_002960. Alternatively: UDP-N-acetylmuramate + NADP+ <=> UDP-N-acetyl-3-(1-carboxyvinyl)-D-glucosamine + NADPH + H+ (R03192, EC 1.3.1.98). Catalysed by UDP-N-acetylmuramate dehydrogenase: Bra60_002960.

[Reaction sequence 7]
1) UDP <=> dUDP. Reaction R02018 (Bra60_002180, Bra60_002190), as in step 7 of reaction sequence 5.
2) dUDP <=> dUTP. Reaction R02331 (Bra60_007870), as in step 8 of reaction sequence 5.
3) dUTP <=> dUMP. dUTP + H2O <=> dUMP + Diphosphate (R02100, EC 3.6.1.23). Catalysed by dUTP diphosphatase: Bra60_011900.
4) dUMP <=> dTMP. dUMP + 5,10-Methylenetetrahydrofolate <=> Dihydrofolate + dTMP (R02101, EC 2.1.1.45). Catalysed by thymidylate synthase: Bra60_003180.
5) dTMP <=> dTDP. ATP + dTMP <=> ADP + dTDP (R02094, EC 2.7.4.9). Catalysed by dTMP kinase: Bra60_006380.
6) dTDP <=> dTTP. ATP + dTDP <=> ADP + dTTP (R02093, EC 2.7.4.6). Catalysed by nucleoside-diphosphate kinase: Bra60_007870.

[Reaction sequence 8]
1) L-Glutamate <=> N-Acetyl-L-glutamate. Acetyl-CoA + L-Glutamate <=> CoA + N-Acetyl-L-glutamate (R00259, EC 2.3.1.1). Catalysed by glutamate N-acetyltransferase / amino-acid N-acetyltransferase: Bra60_002250.
2) N-Acetyl-L-glutamate <=> N-Acetyl-L-glutamate 5-phosphate. ATP + N-Acetyl-L-glutamate <=> ADP + N-Acetyl-L-glutamate 5-phosphate (R02649, EC 2.7.2.8). Catalysed by acetylglutamate kinase: Bra60_014020.
3) N-Acetyl-L-glutamate 5-phosphate <=> N-Acetyl-L-glutamate 5-semialdehyde. N-Acetyl-L-glutamate 5-semialdehyde + Orthophosphate + NADP+ <=> N-Acetyl-L-glutamate 5-phosphate + NADPH + H+ (R03443, EC 1.2.1.38). Catalysed by N-acetyl-gamma-glutamyl-phosphate reductase: Bra60_005270.
4) N-Acetyl-L-glutamate 5-semialdehyde <=> N-Acetylornithine. N-Acetylornithine + 2-Oxoglutarate <=> N-Acetyl-L-glutamate 5-semialdehyde + L-Glutamate (R02283, EC 2.6.1.11). Catalysed by acetylornithine/N-succinyldiaminopimelate aminotransferase: Bra60_014490.
5) N-Acetylornithine <=> L-Ornithine. N-Acetylornithine + L-Glutamate <=> L-Ornithine + N-Acetyl-L-glutamate (R02282, EC 2.3.1.35). Catalysed by glutamate N-acetyltransferase / amino-acid N-acetyltransferase: Bra60_002250.

[Reaction sequence 9]
1) IMP <=> Xanthosine 5'-phosphate. IMP + NAD+ + H2O <=> Xanthosine 5'-phosphate + NADH + H+ (R01130, EC 1.1.1.205). Catalysed by IMP dehydrogenase: Bra60_002030.
2) Xanthosine 5'-phosphate <=> GMP. ATP + Xanthosine 5'-phosphate + Ammonia <=> AMP + Diphosphate + GMP (R01230, EC 6.3.5.2). Catalysed by GMP synthase (glutamine-hydrolysing): Bra60_002070, Bra60_012910. Alternatively: ATP + Xanthosine 5'-phosphate + L-Glutamine + H2O <=> AMP + Diphosphate + GMP + L-Glutamate (R01231, EC 6.3.5.2). Catalysed by GMP synthase (glutamine-hydrolysing): Bra60_002070, Bra60_012910.
3) GMP <=> GDP. ATP + GMP <=> ADP + GDP (R00332, EC 2.7.4.8). Catalysed by guanylate kinase: Bra60_008050.
4) GDP <=> GTP. ATP + GDP <=> ADP + GTP (R00330, EC 2.7.4.6). Catalysed by nucleoside-diphosphate kinase: Bra60_007870.

[Reaction sequence 10]
1) UMP <=> UDP. ATP + UMP <=> ADP + UDP (R00158, EC 2.7.4.22). Catalysed by uridylate kinase: Bra60_004730.
2) UDP <=> UTP. ATP + UDP <=> ADP + UTP (R00156, EC 2.7.4.6). Catalysed by nucleoside-diphosphate kinase: Bra60_007870.
3) UTP <=> CTP. ATP + UTP + Ammonia <=> ADP + Orthophosphate + CTP (R00571, EC 6.3.4.2). Catalysed by CTP synthase: Bra60_007710. Alternatively: ATP + UTP + L-Glutamine + H2O <=> ADP + Orthophosphate + CTP + L-Glutamate (R00573, EC 6.3.4.2). Catalysed by CTP synthase: Bra60_007710.
4) CTP <=> CDP. ATP + CDP <=> ADP + CTP (R00570, EC 2.7.4.6). Catalysed by nucleoside-diphosphate kinase: Bra60_007870.

[Reaction sequence 11]
1) D-Fructose 6-phosphate + D-Glyceraldehyde 3-phosphate <=> D-Erythrose 4-phosphate + D-Xylulose 5-phosphate (R01067, EC 2.2.1.1). Catalysed by transketolase: Bra60_012210.
2) D-Erythrose 4-phosphate + D-Fructose 6-phosphate <=> Sedoheptulose 7-phosphate + D-Glyceraldehyde 3-phosphate. Sedoheptulose 7-phosphate + D-Glyceraldehyde 3-phosphate <=> D-Erythrose 4-phosphate + D-Fructose 6-phosphate (R08575, EC 2.2.1.2). Catalysed by transaldolase: Bra60_012480.
3) Sedoheptulose 7-phosphate + D-Glyceraldehyde 3-phosphate <=> D-Ribose 5-phosphate + D-Xylulose 5-phosphate (R01641, EC 2.2.1.1). Catalysed by transketolase: Bra60_012210.
4) D-Xylulose 5-phosphate <=> D-Ribulose 5-phosphate. D-Ribulose 5-phosphate <=> D-Xylulose 5-phosphate (R01529, EC 5.1.3.1). Catalysed by ribulose-phosphate 3-epimerase: Bra60_006690.
5) D-Ribulose 5-phosphate <=> D-Ribose 5-phosphate. D-Ribose 5-phosphate <=> D-Ribulose 5-phosphate (R01056, EC 5.3.1.6). Catalysed by ribose 5-phosphate isomerase A: Bra60_004950.

[Reaction sequence 12]
1) Pantothenate <=> D-4'-Phosphopantothenate. ATP + Pantothenate <=> ADP + D-4'-Phosphopantothenate (R03018, EC 2.7.1.33). Catalysed by type I pantothenate kinase: Bra60_000160.
2) D-4'-Phosphopantothenate <=> (R)-4'-Phosphopantothenoyl-L-cysteine. CTP + D-4'-Phosphopantothenate + L-Cysteine <=> CMP + Diphosphate + (R)-4'-Phosphopantothenoyl-L-cysteine (R04231, EC 6.3.2.5). Catalysed by phosphopantothenoylcysteine decarboxylase / phosphopantothenate---cysteine ligase: Bra60_013790.
3) (R)-4'-Phosphopantothenoyl-L-cysteine <=> Pantetheine 4'-phosphate. (R)-4'-Phosphopantothenoyl-L-cysteine <=> Pantetheine 4'-phosphate + CO2 (R03269, EC 4.1.1.36). Catalysed by phosphopantothenoylcysteine decarboxylase / phosphopantothenate---cysteine ligase: Bra60_013790.

This pathway is Metabolic pathways - Bartonella sp. Raccoon60.
KEGG pathway barr01100
Class: Pathway map
